Cardiolipin Biosynthesis CL(18:1(9Z)/20:4(5Z,8Z,11Z,14Z)/20:3(11Z,14Z,17Z)/18:4(6Z,9Z,12Z,15Z)) (SMP0654528)

Organism: Rattus norvegicus
Category: Metabolite Pathway / Metabolic

Summary:
Cardiolipin (CL) is an important component of the inner mitochondrial membrane where it constitutes about 20% of the total lipid composition. It is essential for the optimal function of numerous enzymes that are involved in mitochondrial energy metabolism (Wikipedia). Cardiolipin biosynthesis occurs mainly in the mitochondria, but there also exists an alternative synthesis route for CDP-diacylglycerol that takes place in the endoplasmic reticulum. This second route may supplement this pathway. All membrane-localized enzymes are coloured dark green in the image. First, dihydroxyacetone phosphate (or glycerone phosphate) from glycolysis is used by the cytosolic enzyme glycerol-3-phosphate dehydrogenase [NAD(+)] to synthesize sn-glycerol 3-phosphate. Second, the mitochondrial outer membrane enzyme glycerol-3-phosphate acyltransferase esterifies an acyl-group to the sn-1 position of sn-glycerol 3-phosphate to form 1-acyl-sn-glycerol 3-phosphate (lysophosphatidic acid or LPA). Third, the enzyme 1-acyl-sn-glycerol-3-phosphate acyltransferase converts LPA into phosphatidic acid (PA or 1,2-diacyl-sn-glycerol 3-phosphate) by esterifying an acyl-group to the sn-2 position of the glycerol backbone. PA is then transferred to the inner mitochondrial membrane to continue cardiolipin synthesis. Fourth, magnesium-dependent phosphatidate cytidylyltransferase catalyzes the conversion of PA into CDP-diacylglycerol. Fifth, CDP-diacylglycerol--glycerol-3-phosphate 3-phosphatidyltransferase synthesizes phosphatidylglycerophosphate (PGP). Sixth, phosphatidylglycerophosphatase and protein-tyrosine phosphatase dephosphorylates PGP to form phosphatidylglycerol (PG). Last, cardiolipin synthase catalyzes the synthesis of cardiolipin by transferring a phosphatidyl group from a second CDP-diacylglycerol to PG. It requires a divalent metal cation cofactor.

References:
PMID 15057822, PMID 22673903, PMID 15489334, PMID 15632090